Gut microbiome atlas model msp_0198: Selenocompound metabolism
Organism: Coprobacter secundus == Gabonia massiliensis (metagenomic species pangenome msp_0198)
4 reactions.
The model file names no subsystems; reactions are grouped by the subsystem or pathway that their identifiers have in BiGG, VMH, KEGG or MetaCyc, so a group may be only a fragment of its pathway.

1. Selenomethionine methanethiol-lyase (deaminating), EC 4.4.1.11
   H2O + Selenomethionine <-> NH3 + 2-Oxobutyrate + Methaneselenol  (cytosol)

2. ATP:sulfate adenylyltransferase, EC 2.7.7.4
   ATP + Selenate <-> PPi + Adenylylselenate  (cytosol)

3. Selenocystathionine L-homocysteine-lyase (deaminating), EC 4.4.1.8
   H2O + Selenocystathionine -> NH3 + Pyruvate + Selenohomocysteine  (cytosol)

4. Hydrogen selenide:NADP+ oxidoreductase, EC 1.8.1.-
   3 NADPH + 3 H+ + Selenite -> 3 H2O + 3 NADP + Selenide  (cytosol)